SRR9219909.asm1 (Gibbons-Lab/2021_microbiome_course_data): Cell Wall/Membrane/Envelope Metabolism
Organism: an organism or community that the file does not name
3 reactions and 2 genes.
The model file names no subsystems; reactions are grouped by the subsystem or pathway that their identifiers have in BiGG, VMH, KEGG or MetaCyc, so a group may be only a fragment of its pathway.

1. UDP-N-acetylglucosamine diphosphorylase
   N-Acetyl-D-glucosamine 1-phosphate + UTP + H+ => Diphosphate + UDP-N-acetyl-D-glucosamine  (cytosol)
   Genes: k141_247_357

2. UDP-N-acetylglucosamine 1-carboxyvinyltransferase
   Phosphoenolpyruvate + UDP-N-acetyl-D-glucosamine => Phosphate + UDP-N-acetyl-3-O-(1-carboxyvinyl)-D-glucosamine  (cytosol)
   Genes: k141_134_265

3. UDP-N-acetylglucosamine-N-acetylmuramyl-(pentapeptide)pyrophosphoryl-undecaprenol N-acetylglucosamine transferase
   Undecaprenyl-diphospho-N-acetylmuramoyl-L-alanyl-gamma-D-glutamyl-L-lysyl-D-alanyl-D-alanine + UDP-N-acetyl-D-glucosamine <=> Undecaprenyl-diphospho-N-acetylmuramoyl-(N-acetylglucosamine)-L-alanyl-gamma-D-glutamyl-L-lysyl-D-alanyl-D-alanine + UDP + H+  (cytosol)

Genes: k141_134_265, k141_247_357